Fatty acid synthesis in Anaerobacillus macyae DSM 16346
Subsystem of EMBL GEMs Anaerobacillus macyae DSM 16346, a genome-scale metabolic model of Anaerobacillus macyae DSM 16346. It holds 4 reactions and 6 genes.
The model file names no subsystems; reactions are grouped by the subsystem or pathway that their identifiers have in BiGG, VMH, KEGG or MetaCyc, so a group may be only a fragment of its pathway.

reaction | equation | compartment | EC | gene rule | PMID
FASC200ACP: Fatty acid biosynthesis (n-C20:0) | 3 H+ + Malonyl-[acyl-carrier protein] + 2 Nicotinamide adenine dinucleotide phosphate - reduced + Octadecanoyl-ACP (n-C18:0ACP) => Acyl carrier protein + CO2 + H2O + 2 Nicotinamide adenine dinucleotide phosphate + Eicosanoyl-ACP (n-C20:0) | cytosol | - | - | -
KAS13: B-ketoacyl synthetase (octadecanoate) | Acetyl-CoA + 23 H+ + 8 Malonyl-CoA + 16 Nicotinamide adenine dinucleotide phosphate - reduced => 8 CO2 + 9 Coenzyme A + 7 H2O + 16 Nicotinamide adenine dinucleotide phosphate + Octadecanoate (n-C18:0) | cytosol | 2.3.1.41 | fabL [WP_048309134_1] and PQ475_RS12585 [WP_048309186_1] and fabG [WP_048309825_1] and fabD [WP_048309826_1] and fabF [WP_048310061_1] and fabZ [WP_048311393_1] | -
KAS17: B-ketoacyl synthetase (n-C18:1) | Acetyl-CoA + 22 H+ + 8 Malonyl-CoA + 15 Nicotinamide adenine dinucleotide phosphate - reduced => 8 CO2 + 9 Coenzyme A + 7 H2O + 15 Nicotinamide adenine dinucleotide phosphate + Octadecenoate (n-C18:1) | cytosol | - | fabL [WP_048309134_1] and PQ475_RS12585 [WP_048309186_1] and fabG [WP_048309825_1] and fabD [WP_048309826_1] and fabF [WP_048310061_1] and fabZ [WP_048311393_1] | -
KAS7: B-ketoacyl synthetase (n-C16:1) | Acetyl-CoA + 19 H+ + 7 Malonyl-CoA + 13 Nicotinamide adenine dinucleotide phosphate - reduced => 7 CO2 + 8 Coenzyme A + 6 H2O + Hexadecenoate (n-C16:1) + 13 Nicotinamide adenine dinucleotide phosphate | cytosol | - | fabL [WP_048309134_1] and PQ475_RS12585 [WP_048309186_1] and fabG [WP_048309825_1] and fabD [WP_048309826_1] and fabF [WP_048310061_1] and fabZ [WP_048311393_1] | -